Path2Models BMID000000140360: Lysine biosynthesis
Organism: Rickettsia canadensis str. CA410
11 reactions and 10 genes.
The model assigns no subsystems; reactions are grouped by the KEGG pathway of their KEGG reaction, so a group may be only a fragment of its pathway. Arrows are two-way because the pipeline did not curate directions.

1. ATP:L-aspartate 4-phosphotransferase (MNXR861_i), EC 2.7.2.4
   ATP + L-aspartate(1-) <=> 4-phosphonato-L-aspartic acid(2-) + ADP  (intracellular)
   Genes: RCA_04465
   KEGG R00480

2. L-Aspartate-4-semialdehyde:NADP+ oxidoreductase (phosphorylating) (MNXR832_i), EC 1.2.1.11
   H(+) + 4-phosphonato-L-aspartic acid(2-) + NADPH <=> L-aspartate 4-semialdehyde + NADP(+) + phosphate  (intracellular)
   Genes: RCA_03605
   KEGG R02291

3. L-aspartate-4-semialdehyde hydro-lyase [adding pyruvate and cyclizing; (2S,4S)-4-hydroxy-2,3,4,5-tetrahydrodipicolinate-forming] (MNXR61396_i), EC 4.3.3.-, 4.3.3.7
   pyruvate + L-aspartate 4-semialdehyde <=> H(+) + H2O + (4S)-4-hydroxy-2,3,4,5-tetrahydro-(2S)-dipicolinate  (intracellular)
   Genes: RCA_02905
   KEGG R10147

4. 2,3,4,5-Tetrahydrodipicolinate:NADP+ oxidoreductase (MNXR1556_i), EC 1.3.1.26
   H(+) + NADPH + (S)-2,3-dihydrodipicolinate <=> (S)-2,3,4,5-tetrahydrodipicolinate(2-) + NADP(+)  (intracellular)
   Genes: RCA_00740
   KEGG R04199

5. 2,3,4,5-Tetrahydrodipicolinate:NAD+ oxidoreductase (MNXR15595_i), EC 1.3.1.26
   H(+) + NADH(2-) + (S)-2,3-dihydrodipicolinate <=> (S)-2,3,4,5-tetrahydrodipicolinate(2-) + NAD(+)  (intracellular)
   Genes: RCA_00740
   KEGG R04198

6. Succinyl-CoA:2,3,4,5-tetrahydropyridine-2,6-dicarboxylate N-succinyltransferase (MNXR5036_i), EC 2.3.1.117
   H2O + (S)-2,3,4,5-tetrahydrodipicolinate(2-) + succinyl-CoA(5-) <=> CoA + L-2-succinylamino-6-oxoheptanedioate(3-)  (intracellular)
   Genes: RCA_00835
   KEGG R04365

7. UDP-N-acetylmuramoyl-L-alanyl-D-glutamyl-meso-2,6-diaminoheptanedioate:D-alanyl-D-alanine ligase(ADP-forming) (MNXR5251_i), EC 6.3.2.10, 6.3.2.15
   H(+) + UDP-N-acetylmuramoyl-L-alanyl-D-glutamyl-6-carboxy-L-lysyl-D-alanyl-D-alanine + ADP + phosphate <=> UDP-N-acetylmuramoyl-L-alanyl-D-gamma-glutamyl-meso-2,6-diaminoheptanedioate(4-) + ATP + D-alanyl-D-alanine  (intracellular)
   Genes: RCA_01740
   KEGG R04617

8. UDP-N-acetylmuramoyl-L-alanyl-D-glutamate:(L)-meso-2,6-diaminoheptanedioate gamma-ligase (ADP-forming) (MNXR5186_i), EC 6.3.2.13
   H(+) + UDP-N-acetylmuramoyl-L-alanyl-D-gamma-glutamyl-meso-2,6-diaminoheptanedioate(4-) + ADP + phosphate <=> ATP + meso-2,6-diaminopimelic acid dizwitterion + UDP-N-acetylmuramoyl-L-alanyl-D-glutamate(4-)  (intracellular)
   Genes: RCA_01735
   KEGG R02788

9. LL-2,6-Diaminoheptanedioate 2-epimerase (MNXR1432_i), EC 5.1.1.7
   (2S,6S)-2,6-diaminopimelic acid dizwitterion <=> meso-2,6-diaminopimelic acid dizwitterion  (intracellular)
   Genes: RCA_02975
   KEGG R02735

10. N-Succinyl-LL-2,6-diaminoheptanedioate amidohydrolase (MNXR4792_i), EC 3.5.1.18
   succinate(2-) + (2S,6S)-2,6-diaminopimelic acid dizwitterion <=> N-(3-carboxylatopropionyl)-LL-2,6-diaminopimelate(2-) + H2O  (intracellular)
   Genes: RCA_05200
   KEGG R02734

11. 2-Hydroxybutane-1,2,4-tricarboxylate hydro-lyase (MNXR3441_i), EC 4.2.1.114, 4.2.1.36, 4.2.1.79
   H2O + but-1-ene-1,2,4-tricarboxylate <=> (2R)-homocitrate  (intracellular)
   Genes: RCA_04720
   KEGG R03444